AGORA 1.03 Mitsuokella jalaludinii DSM 13811: Glycerophospholipid metabolism
Organism: Mitsuokella jalaludinii DSM 13811
99 reactions and 14 genes.

- S-Adenosyl-L-homocysteine + Water -> Adenine + S-Ribosyl-L-homocysteine in the cytosol. S-adenosylhomocysteine nucleosidase (EC 3.2.2.9), no gene assigned.
- 14-methyl-hexa-decanoyl-ACP + Coenzyme A <-> acyl carrier protein + fa12coa,Anteiso-C17:0 CoA Anteisoheptadecanoyl-CoA in the cytosol. 14-methyl-hexa-decanoyl-ACP[acyl-carrier-protein] transferase, encoded by g.241944.CDS.433.
- 2-methylbutanoyl-CoA(4-) + acyl carrier protein <-> 2-methylbutanoyl-ACP,2-methylbutyryl-ACP + Coenzyme A in the cytosol. 2-methylbutanoyl-CoA[acyl-carrier-protein] transferase, encoded by g.241944.CDS.433.
- 12-methyl-tetra-decanoyl-ACP + Coenzyme A <-> acyl carrier protein + fa4coa,Anteiso-C15:0 CoA Anteisopentadecanoyl-CoA in the cytosol. 12-methyl-tetra-decanoyl-ACP[acyl-carrier-protein] transferase, encoded by g.241944.CDS.433.
- acyl carrier protein + isobutyryl-CoA(4-) <-> 2-methylpropionyl-ACP,isobutyryl-ACP + Coenzyme A in the cytosol. 2-methylpropionyl-CoA[acyl-carrier-protein] transferase, encoded by g.241944.CDS.433.
- 14-methyl-pentadecanoyl-ACP + Coenzyme A <-> acyl carrier protein + fa6coa,Iso-C16:0 CoA Isohexadecanoyl-CoA in the cytosol. 14-methyl-pentadecanoyl-ACP[acyl-carrier-protein] transferase, encoded by g.241944.CDS.433.
- 15-methyl-hexa-decanoyl-ACP + Coenzyme A <-> acyl carrier protein + fa11coa, Iso-C17:0 CoA Isoheptadecanoyl-CoA in the cytosol. 15-methyl-hexa-decanoyl-ACP[acyl-carrier-protein] transferase, encoded by g.241944.CDS.433.
- 13-methyl-tetra-decanoyl-ACP + Coenzyme A <-> acyl carrier protein + fa3coa,Iso-C15:0 CoA Isopentadecanoyl-CoA in the cytosol. 13-methyl-tetra-decanoyl-ACP[acyl-carrier-protein] transferase, encoded by g.241944.CDS.433.
- 12-methyl-tridecanoyl-ACP + Coenzyme A <-> acyl carrier protein + fa1coa,Iso-C14:0 CoA Isotetradecanoyl-CoA in the cytosol. 12-methyl-tridecanoyl-ACP[acyl-carrier-protein] transferase, encoded by g.241944.CDS.433.
- acyl carrier protein + Isovaleryl-CoA <-> 3-methylbutanoyl-ACP,isovaleryl-ACP + Coenzyme A in the cytosol. 3-methylbutanoyl-CoA[acyl-carrier-protein] transferase, encoded by g.241944.CDS.433.
- Coenzyme A + Palmitoyl-ACP (n-C16:0ACP) <-> acyl carrier protein + Palmitoyl-CoA (n-C16:0CoA) in the cytosol. hexadecanoyl-ACP[acyl-carrier-protein] transferase, encoded by g.241944.CDS.433.
- Coenzyme A + Octadecanoyl-ACP (n-C18:0ACP) <-> acyl carrier protein + Stearoyl-CoA (n-C18:0CoA) in the cytosol. stearyl-ACP[acyl-carrier-protein] transferase, encoded by g.241944.CDS.433.
- Coenzyme A + Myristoyl-ACP (n-C14:0ACP) <-> acyl carrier protein + Tetradecanoyl-CoA (n-C14:0CoA) in the cytosol. tetradecanoyl-ACP[acyl-carrier-protein] transferase, encoded by g.241944.CDS.433.
- 1-tetradecanoyl-sn-glycerol 3-phosphate + Tetradecanoyl-CoA (n-C14:0CoA) -> Coenzyme A + 1,2-ditetradecanoyl-sn-glycerol 3-phosphate in the cytosol. myristoyl-1-acylglycerol-3-phosphate O-acyltransferase, encoded by g.241944.CDS.338.
- CTP + proton + 1,2-ditetradecanoyl-sn-glycerol 3-phosphate -> CDP-1,2-ditetradecanoylglycerol + Diphosphate in the cytosol. CDP-diacylglycerol synthetase (n-C14:0) (EC 2.7.7.41), encoded by g.241944.CDS.1645.
- CDP-1,2-ditetradecanoylglycerol + L-serine -> CMP + proton + phosphatidylserine (ditetradecanoyl, n-C14:0) in the cytosol. Phosphatidylserine syntase (n-C14:0), encoded by g.241944.CDS.394.
- proton + phosphatidylserine (ditetradecanoyl, n-C14:0) -> carbon dioxide + phosphatidylethanolamine (ditetradecanoyl, n-C14:0) in the cytosol. Phosphatidylserine decarboxylase (n-C14:0), encoded by g.241944.CDS.22.
- 1-octadecanoyl-sn-glycerol 3-phosphate + Stearoyl-CoA (n-C18:0CoA) -> Coenzyme A + 1,2-dioctadecanoyl-sn-glycerol 3-phosphate in the cytosol. stearoyl-1-acylglycerol-3-phosphate O-acyltransferase, encoded by g.241944.CDS.338.
- CTP + proton + 1,2-dioctadecanoyl-sn-glycerol 3-phosphate -> CDP-1,2-dioctadecanoylglycerol + Diphosphate in the cytosol. CDP-diacylglycerol synthetase (n-C18:0) (EC 2.7.7.41), encoded by g.241944.CDS.1645.
- CDP-1,2-dioctadecanoylglycerol + Glycerol 3-phosphate -> CMP + proton + Phosphatidylglycerophosphate (dioctadecanoyl, n-C18:0) in the cytosol. Phosphatidylglycerol synthase (n-C18:0) (EC 2.7.8.5), encoded by unknown gene.
- Water + Phosphatidylglycerophosphate (dioctadecanoyl, n-C18:0) -> Phosphatidylglycerol (dioctadecanoyl, n-C18:0) + hydrogenphosphate in the cytosol. phosphatidylglycerol phosphate phosphatase (n-C18:0) (EC 3.1.3.27), encoded by unknown gene.
- 2 Phosphatidylglycerol (dioctadecanoyl, n-C18:0) <-> cardiolipin (tetraoctadecanoyl, n-C18:0) + Glycerol in the cytosol. stearoyl-cardiolipin synthase, encoded by unknown gene.
- 2 Phosphatidylglycerol (14-methyl-hexadecanoyl, anteiso-C17) <-> cardiolipin (14-methyl-hexadecanoyl, anteiso-C17) + Glycerol in the cytosol. anteisoheptadecanoyl-cardiolipin synthase, encoded by unknown gene.
- 2 Phosphatidylglycerol (15-methyl-hexadecanoyl, iso-C17) <-> cardiolipin (15-methyl-hexadecanoyl, iso-C17) + Glycerol in the cytosol. isoheptadecanoyl-cardiolipin synthase, encoded by unknown gene.
- Glycerol + Nicotinamide adenine dinucleotide -> glycerone + proton + Nicotinamide adenine dinucleotide - reduced in the cytosol. Glycerol dehydrogenase (EC 1.1.1.6), encoded by g.241944.CDS.928 or g.241944.CDS.928.
- ATP + Glycerol -> ADP + Glycerol 3-phosphate + proton in the cytosol. Glycerol Kinase (EC 2.7.1.30), encoded by g.241944.CDS.1697 or g.241944.CDS.1092.
- Dodecanoyl-ACP (n-C12:0ACP) + Glycerol 3-phosphate -> 1-acyl-sn-glycerol 3-phosphate(2-) + acyl carrier protein in the cytosol. glycerol-3-phosphate acyltransferase (C12:0) (EC 2.3.1.15), encoded by g.241944.CDS.250 and g.241944.CDS.217.
- 1-acyl-sn-glycerol 3-phosphate(2-) + Dodecanoyl-ACP (n-C12:0ACP) -> acyl carrier protein + 1,2-didodecanoyl-sn-glycerol 3-phosphate in the cytosol. 1-tetradecanoyl-sn-glycerol 3-phosphate O-acyltransferase (n-C12:0) (EC 2.3.1.51), encoded by g.241944.CDS.338.
- CTP + proton + 1,2-didodecanoyl-sn-glycerol 3-phosphate -> CDP-1,2-didodecanoylglycerol + Diphosphate in the cytosol. CDP-diacylglycerol synthetase (n-C12:0) (EC 2.7.7.41), encoded by g.241944.CDS.1645.
- CDP-1,2-didodecanoylglycerol + L-serine -> CMP + proton + phosphatidylserine (didodecanoyl, n-C12:0) in the cytosol. Phosphatidylserine syntase (n-C12:0) (EC 2.7.8.8), encoded by g.241944.CDS.394.
- proton + phosphatidylserine (didodecanoyl, n-C12:0) -> carbon dioxide + phosphatidylethanolamine (didodecanoyl, n-C12:0) in the cytosol. Phosphatidylserine decarboxylase (n-C12:0) (EC 4.1.1.65), encoded by g.241944.CDS.22.
- Glycerol 3-phosphate + Myristoyl-ACP (n-C14:0ACP) -> 1-tetradecanoyl-sn-glycerol 3-phosphate + acyl carrier protein in the cytosol. glycerol-3-phosphate acyltransferase (C14:0) (EC 2.3.1.15), encoded by g.241944.CDS.217 and g.241944.CDS.250.
- 1-tetradecanoyl-sn-glycerol 3-phosphate + Myristoyl-ACP (n-C14:0ACP) -> acyl carrier protein + 1,2-ditetradecanoyl-sn-glycerol 3-phosphate in the cytosol. 1-tetradecanoyl-sn-glycerol 3-phosphate O-acyltransferase (n-C14:0) (EC 2.3.1.51), encoded by g.241944.CDS.338.
- Glycerol 3-phosphate + cis-tetradec-7-enoyl-[acyl-carrier protein] (n-C14:1) -> 1-tetradec-7-enoyl-sn-glycerol 3-phosphate + acyl carrier protein in the cytosol. glycerol-3-phosphate acyltransferase (C14:1) (EC 2.3.1.15), encoded by g.241944.CDS.250 and g.241944.CDS.217.
- 1-tetradec-7-enoyl-sn-glycerol 3-phosphate + cis-tetradec-7-enoyl-[acyl-carrier protein] (n-C14:1) -> acyl carrier protein + 1,2-ditetradec-7-enoyl-sn-glycerol 3-phosphate in the cytosol. 1-tetradec-7-enoyl-sn-glycerol 3-phosphate O-acyltransferase (n-C14:1) (EC 2.3.1.51), encoded by g.241944.CDS.338.
- CTP + proton + 1,2-ditetradec-7-enoyl-sn-glycerol 3-phosphate -> CDP-1,2-ditetradec-7-enoylglycerol + Diphosphate in the cytosol. CDP-diacylglycerol synthetase (n-C14:1) (EC 2.7.7.41), encoded by g.241944.CDS.1645.
- CDP-1,2-ditetradec-7-enoylglycerol + L-serine -> CMP + proton + phosphatidylserine (ditetradec-7-enoyl, n-C14:1) in the cytosol. Phosphatidylserine syntase (n-C14:1), encoded by g.241944.CDS.394.
- proton + phosphatidylserine (ditetradec-7-enoyl, n-C14:1) -> carbon dioxide + phosphatidylethanolamine (ditetradec-7-enoyl, n-C14:1) in the cytosol. Phosphatidylserine decarboxylase (n-C14:1), encoded by g.241944.CDS.22.
- Glycerol 3-phosphate + Palmitoyl-ACP (n-C16:0ACP) -> 1-hexadecanoyl-sn-glycerol 3-phosphate + acyl carrier protein in the cytosol. glycerol-3-phosphate acyltransferase (C16:0) (EC 2.3.1.15), encoded by g.241944.CDS.250 and g.241944.CDS.217.
- 1-hexadecanoyl-sn-glycerol 3-phosphate + Palmitoyl-CoA (n-C16:0CoA) -> Coenzyme A + 1,2-dihexadecanoyl-sn-glycerol 3-phosphate in the cytosol. palmitoyl-1-acylglycerol-3-phosphate O-acyltransferase, encoded by g.241944.CDS.338.
- CTP + proton + 1,2-dihexadecanoyl-sn-glycerol 3-phosphate -> CDP-1,2-dihexadecanoylglycerol + Diphosphate in the cytosol. CDP-diacylglycerol synthetase (n-C16:0) (EC 2.7.7.41), encoded by g.241944.CDS.1645.
- CDP-1,2-dihexadecanoylglycerol + L-serine -> CMP + proton + phosphatidylserine (dihexadecanoyl, n-C16:0) in the cytosol. Phosphatidylserine syntase (n-C16:0) (EC 2.7.8.8), encoded by g.241944.CDS.394.
- proton + phosphatidylserine (dihexadecanoyl, n-C16:0) -> carbon dioxide + phosphatidylethanolamine (dihexadecanoyl, n-C16:0) in the cytosol. Phosphatidylserine decarboxylase (n-C16:0) (EC 4.1.1.65), encoded by g.241944.CDS.22.
- 1-hexadecanoyl-sn-glycerol 3-phosphate + Palmitoyl-ACP (n-C16:0ACP) -> acyl carrier protein + 1,2-dihexadecanoyl-sn-glycerol 3-phosphate in the cytosol. 1-hexadecanoyl-sn-glycerol 3-phosphate O-acyltransferase (n-C16:0) (EC 2.3.1.51), encoded by g.241944.CDS.338.
- Glycerol 3-phosphate + cis-hexadec-9-enoyl-[acyl-carrier protein] (n-C16:1) -> 1-hexadec-9-enoyl-sn-glycerol 3-phosphate + acyl carrier protein in the cytosol. glycerol-3-phosphate acyltransferase (C16:1) (EC 2.3.1.15), encoded by g.241944.CDS.250 and g.241944.CDS.217.
- 1-hexadec-9-enoyl-sn-glycerol 3-phosphate + cis-hexadec-9-enoyl-[acyl-carrier protein] (n-C16:1) -> acyl carrier protein + 1,2-dihexadec-9-enoyl-sn-glycerol 3-phosphate in the cytosol. 1-hexadec-7-enoyl-sn-glycerol 3-phosphate O-acyltransferase (n-C16:1) (EC 2.3.1.51), encoded by g.241944.CDS.338.
- CTP + proton + 1,2-dihexadec-9-enoyl-sn-glycerol 3-phosphate -> CDP-1,2-dihexadec-9-enoylglycerol + Diphosphate in the cytosol. CDP-diacylglycerol synthetase (n-C16:1) (EC 2.7.7.41), encoded by g.241944.CDS.1645.
- CDP-1,2-dihexadec-9-enoylglycerol + L-serine -> CMP + proton + phosphatidylserine (dihexadec-9-enoyl, n-C16:1) in the cytosol. Phosphatidylserine syntase (n-C16:1) (EC 2.7.8.8), encoded by g.241944.CDS.394.
- proton + phosphatidylserine (dihexadec-9-enoyl, n-C16:1) -> carbon dioxide + phosphatidylethanolamine (dihexadec-9enoyl, n-C16:1) in the cytosol. Phosphatidylserine decarboxylase (n-C16:1) (EC 4.1.1.65), encoded by g.241944.CDS.22.
- Glycerol 3-phosphate + Octadecanoyl-ACP (n-C18:0ACP) -> 1-octadecanoyl-sn-glycerol 3-phosphate + acyl carrier protein in the cytosol. glycerol-3-phosphate acyltransferase (C18:0) (EC 2.3.1.15), encoded by g.241944.CDS.217 and g.241944.CDS.250.
- 1-octadecanoyl-sn-glycerol 3-phosphate + Octadecanoyl-ACP (n-C18:0ACP) -> acyl carrier protein + 1,2-dioctadecanoyl-sn-glycerol 3-phosphate in the cytosol. 1-octadecanoyl-sn-glycerol 3-phosphate O-acyltransferase (n-C18:0) (EC 2.3.1.51), encoded by g.241944.CDS.338.
- Glycerol 3-phosphate + cis-octadec-11-enoyl-[acyl-carrier protein] (n-C18:1) -> 1-octadec-11-enoyl-sn-glycerol 3-phosphate + acyl carrier protein in the cytosol. glycerol-3-phosphate acyltransferase (C18:1) (EC 2.3.1.15), encoded by g.241944.CDS.250 and g.241944.CDS.217.
- 1-octadec-11-enoyl-sn-glycerol 3-phosphate + cis-octadec-11-enoyl-[acyl-carrier protein] (n-C18:1) -> acyl carrier protein + 1,2-dioctadec-11-enoyl-sn-glycerol 3-phosphate in the cytosol. 1-octadec-7-enoyl-sn-glycerol 3-phosphate O-acyltransferase (n-C18:1) (EC 2.3.1.51), encoded by g.241944.CDS.338.
- CTP + proton + 1,2-dioctadec-11-enoyl-sn-glycerol 3-phosphate -> CDP-1,2-dioctadec-11-enoylglycerol + Diphosphate in the cytosol. CDP-diacylglycerol synthetase (n-C18:1) (EC 2.7.7.41), encoded by g.241944.CDS.1645.
- CDP-1,2-dioctadec-11-enoylglycerol + L-serine -> CMP + proton + phosphatidylserine (dioctadec-11-enoyl, n-C18:1) in the cytosol. Phosphatidylserine syntase (n-C18:1) (EC 2.7.8.8), encoded by g.241944.CDS.394.
- proton + phosphatidylserine (dioctadec-11-enoyl, n-C18:1) -> carbon dioxide + phosphatidylethanolamine (dioctadec-11-enoyl, n-C18:1) in the cytosol. Phosphatidylserine decarboxylase (n-C18:1) (EC 4.1.1.65), encoded by g.241944.CDS.22.
- fa4coa,Anteiso-C15:0 CoA Anteisopentadecanoyl-CoA + Glycerol 3-phosphate + proton -> 1-anteisopentadecanoyl-sn-glycerol 3-phosphate (12-methyl-tetradecanoyl, anteiso-C15) + Coenzyme A in the cytosol. anteisopentadecanoyl-glycerol-3-phosphate O-acyltransferase, encoded by g.241944.CDS.217 and g.241944.CDS.250.
- 1-anteisopentadecanoyl-sn-glycerol 3-phosphate (12-methyl-tetradecanoyl, anteiso-C15) + fa4coa,Anteiso-C15:0 CoA Anteisopentadecanoyl-CoA -> Coenzyme A + proton + 1,2-dianteisopentadecanoyl-sn-glycerol 3-phosphate (12-methyl-tetradecanoyl, anteiso-C15) in the cytosol. anteisopentadecanoyl-1-acylglycerol-3-phosphate O-acyltransferase, encoded by g.241944.CDS.338.
- CTP + proton + 1,2-dianteisopentadecanoyl-sn-glycerol 3-phosphate (12-methyl-tetradecanoyl, anteiso-C15) -> CDP-1,2-dianteisopentadecanoylglycerol (12-methyl-tetradecanoyl, anteiso-C15) + Diphosphate in the cytosol. anteisopentadecanoyl-phosphatidate cytidylyltransferase, encoded by g.241944.CDS.1645.
- CDP-1,2-dianteisopentadecanoylglycerol (12-methyl-tetradecanoyl, anteiso-C15) + L-serine -> CMP + proton + Phosphatidylserine (12-methyl-tetradecanoyl, anteiso-C15) in the cytosol. anteisopentadecanoyl-CDPdiacylglycerol-serine O-phosphatidyltransferase, encoded by g.241944.CDS.394.
- proton + Phosphatidylserine (12-methyl-tetradecanoyl, anteiso-C15) -> carbon dioxide + Phosphatidylethanolamine (12-methyl-tetradecanoyl, anteiso-C15) in the cytosol. anteisopentadecanoyl-phosphatidylserine decarboxylase, encoded by g.241944.CDS.22.
- fa12coa,Anteiso-C17:0 CoA Anteisoheptadecanoyl-CoA + Glycerol 3-phosphate -> 1-anteisoheptadecanoyl-sn-glycerol 3-phosphate (14-methyl-hexadecanoyl, anteiso-C17) + Coenzyme A in the cytosol. anteisoheptadecanoyl-glycerol-3-phosphate O-acyltransferase, encoded by g.241944.CDS.250 and g.241944.CDS.217.
- 1-anteisoheptadecanoyl-sn-glycerol 3-phosphate (14-methyl-hexadecanoyl, anteiso-C17) + fa12coa,Anteiso-C17:0 CoA Anteisoheptadecanoyl-CoA -> Coenzyme A + 1,2-dianteisoheptadecanoyl-sn-glycerol 3-phosphate (14-methyl-hexadecanoyl, anteiso-C17) in the cytosol. anteisoheptadecanoyl-1-acylglycerol-3-phosphate O-acyltransferase, encoded by g.241944.CDS.338.
- CTP + proton + 1,2-dianteisoheptadecanoyl-sn-glycerol 3-phosphate (14-methyl-hexadecanoyl, anteiso-C17) -> CDP-1,2-dianteisoheptadecanoylglycerol (14-methyl-hexadecanoyl, anteiso-C17) + Diphosphate in the cytosol. anteisoheptadecanoyl-phosphatidate cytidylyltransferase, encoded by g.241944.CDS.1645.
- CDP-1,2-dianteisoheptadecanoylglycerol (14-methyl-hexadecanoyl, anteiso-C17) + Glycerol 3-phosphate -> CMP + proton + Phosphatidylglycerophosphate (14-methyl-hexadecanoyl, anteiso-C17) in the cytosol. anteisoheptadecanoyl-CDPdiacylglycerolsn-glycerol-3-phosphate 3-phosphatidyltransferase, encoded by unknown gene.
- Water + Phosphatidylglycerophosphate (14-methyl-hexadecanoyl, anteiso-C17) -> Phosphatidylglycerol (14-methyl-hexadecanoyl, anteiso-C17) + hydrogenphosphate in the cytosol. anteisoheptadecanoyl-Phosphatidylglycerophosphate phosphohydrolase, encoded by unknown gene.
- CDP-1,2-dianteisoheptadecanoylglycerol (14-methyl-hexadecanoyl, anteiso-C17) + L-serine -> CMP + proton + Phosphatidylserine (14-methyl-hexadecanoyl, anteiso-C17) in the cytosol. anteisoheptadecanoyl-CDPdiacylglycerol-serine O-phosphatidyltransferase, encoded by g.241944.CDS.394.
- proton + Phosphatidylserine (14-methyl-hexadecanoyl, anteiso-C17) -> carbon dioxide + Phosphatidylethanolamine (14-methyl-hexadecanoyl, anteiso-C17) in the cytosol. anteisoheptadecanoyl-phosphatidylserine decarboxylase, encoded by g.241944.CDS.22.
- Glycerol 3-phosphate + proton + fa1coa,Iso-C14:0 CoA Isotetradecanoyl-CoA -> 1-isotetradecanoyl-sn-glycerol 3-phosphate (12-methyl-tridecanoyl, iso-C14) + Coenzyme A in the cytosol. isotetradecanoyl-glycerol-3-phosphate O-acyltransferase, encoded by g.241944.CDS.250 and g.241944.CDS.217.
- 1-isotetradecanoyl-sn-glycerol 3-phosphate (12-methyl-tridecanoyl, iso-C14) + fa1coa,Iso-C14:0 CoA Isotetradecanoyl-CoA -> Coenzyme A + proton + 1,2-diisotetradecanoyl-sn-glycerol 3-phosphate (12-methyl-tridecanoyl, iso-C14) in the cytosol. isotetradecanoyl-1-acylglycerol-3-phosphate O-acyltransferase, encoded by g.241944.CDS.338.
- CTP + proton + 1,2-diisotetradecanoyl-sn-glycerol 3-phosphate (12-methyl-tridecanoyl, iso-C14) -> CDP-1,2-diisotetradecanoylglycerol (12-methyl-tridecanoyl, iso-C14) + Diphosphate in the cytosol. isotetradecanoyl-phosphatidate cytidylyltransferase, encoded by g.241944.CDS.1645.
- CDP-1,2-diisotetradecanoylglycerol (12-methyl-tridecanoyl, iso-C14) + L-serine -> CMP + proton + Phosphatidylserine (12-methyl-tridecanoyl, iso-C14) in the cytosol. isotetradecanoyl-CDPdiacylglycerol-serine O-phosphatidyltransferase, encoded by g.241944.CDS.394.
- proton + Phosphatidylserine (12-methyl-tridecanoyl, iso-C14) -> carbon dioxide + Phosphatidylethanolamine (12-methyl-tridecanoyl, iso-C14) in the cytosol. isotetradecanoyl-phosphatidylserine decarboxylase, encoded by g.241944.CDS.22.
- Glycerol 3-phosphate + proton + fa3coa,Iso-C15:0 CoA Isopentadecanoyl-CoA -> 1-isopentadecanoyl-sn-glycerol 3-phosphate (13-methyl-tetradecanoyl, iso-C15) + Coenzyme A in the cytosol. isopentadecanoyl-glycerol-3-phosphate O-acyltransferase, encoded by g.241944.CDS.217 and g.241944.CDS.250.
- 1-isopentadecanoyl-sn-glycerol 3-phosphate (13-methyl-tetradecanoyl, iso-C15) + fa3coa,Iso-C15:0 CoA Isopentadecanoyl-CoA -> Coenzyme A + proton + 1,2-diisopentadecanoyl-sn-glycerol 3-phosphate (13-methyl-tetradecanoyl, iso-C15) in the cytosol. isopentadecanoyl-1-acylglycerol-3-phosphate O-acyltransferase, encoded by g.241944.CDS.338.
- CTP + proton + 1,2-diisopentadecanoyl-sn-glycerol 3-phosphate (13-methyl-tetradecanoyl, iso-C15) -> CDP-1,2-diisopentadecanoylglycerol (13-methyl-tetradecanoyl, iso-C15) + Diphosphate in the cytosol. isopentadecanoyl-phosphatidate cytidylyltransferase, encoded by g.241944.CDS.1645.
- CDP-1,2-diisopentadecanoylglycerol (13-methyl-tetradecanoyl, iso-C15) + L-serine -> CMP + proton + Phosphatidylserine (13-methyl-tetradecanoyl, iso-C15) in the cytosol. isopentadecanoyl-CDPdiacylglycerol-serine O-phosphatidyltransferase, encoded by g.241944.CDS.394.
- proton + Phosphatidylserine (13-methyl-tetradecanoyl, iso-C15) -> carbon dioxide + Phosphatidylethanolamine (13-methyl-tetradecanoyl, iso-C15) in the cytosol. isopentadecanoyl-phosphatidylserine decarboxylase, encoded by g.241944.CDS.22.
- Glycerol 3-phosphate + proton + fa6coa,Iso-C16:0 CoA Isohexadecanoyl-CoA -> 1-isohexadecanoyl-sn-glycerol 3-phosphate (14-methyl-pentadecanoyl, iso-C16) + Coenzyme A in the cytosol. isohexadecanoyl-glycerol-3-phosphate O-acyltransferase, encoded by g.241944.CDS.250 and g.241944.CDS.217.
- 1-isohexadecanoyl-sn-glycerol 3-phosphate (14-methyl-pentadecanoyl, iso-C16) + fa6coa,Iso-C16:0 CoA Isohexadecanoyl-CoA -> Coenzyme A + proton + 1,2-diisohexadecanoyl-sn-glycerol 3-phosphate (14-methyl-pentadecanoyl, iso-C16) in the cytosol. isohexadecanoyl-1-acylglycerol-3-phosphate O-acyltransferase, encoded by g.241944.CDS.338.
- CTP + proton + 1,2-diisohexadecanoyl-sn-glycerol 3-phosphate (14-methyl-pentadecanoyl, iso-C16) -> CDP-1,2-diisohexadecanoylglycerol (14-methyl-pentadecanoyl, iso-C16) + Diphosphate in the cytosol. isohexadecanoyl-phosphatidate cytidylyltransferase, encoded by g.241944.CDS.1645.
- CDP-1,2-diisohexadecanoylglycerol (14-methyl-pentadecanoyl, iso-C16) + L-serine -> CMP + proton + Phosphatidylserine (14-methyl-pentadecanoyl, iso-C16) in the cytosol. isohexadecanoyl-CDPdiacylglycerol-serine O-phosphatidyltransferase, encoded by g.241944.CDS.394.
- proton + Phosphatidylserine (14-methyl-pentadecanoyl, iso-C16) -> carbon dioxide + Phosphatidylethanolamine (14-methyl-pentadecanoyl, iso-C16) in the cytosol. isohexadecanoyl-phosphatidylserine decarboxylase, encoded by g.241944.CDS.22.
- Glycerol 3-phosphate + fa11coa, Iso-C17:0 CoA Isoheptadecanoyl-CoA -> 1-isoheptadecanoyl-sn-glycerol 3-phosphate (15-methyl-hexadecanoyl, iso-C17) + Coenzyme A in the cytosol. isoheptadecanoyl-glycerol-3-phosphate O-acyltransferase, encoded by g.241944.CDS.250 and g.241944.CDS.217.
- 1-isoheptadecanoyl-sn-glycerol 3-phosphate (15-methyl-hexadecanoyl, iso-C17) + fa11coa, Iso-C17:0 CoA Isoheptadecanoyl-CoA -> Coenzyme A + 1,2-diisoheptadecanoyl-sn-glycerol 3-phosphate (15-methyl-hexadecanoyl, iso-C17) in the cytosol. isoheptadecanoyl-1-acylglycerol-3-phosphate O-acyltransferase, encoded by g.241944.CDS.338.
- CTP + proton + 1,2-diisoheptadecanoyl-sn-glycerol 3-phosphate (15-methyl-hexadecanoyl, iso-C17) -> CDP-1,2-diisoheptadecanoylglycerol (15-methyl-hexadecanoyl, iso-C17) + Diphosphate in the cytosol. isoheptadecanoyl-phosphatidate cytidylyltransferase, encoded by g.241944.CDS.1645.
- CDP-1,2-diisoheptadecanoylglycerol (15-methyl-hexadecanoyl, iso-C17) + Glycerol 3-phosphate -> CMP + proton + Phosphatidylglycerophosphate (15-methyl-hexadecanoyl, iso-C17) in the cytosol. isoheptadecanoyl-CDPdiacylglycerolsn-glycerol-3-phosphate 3-phosphatidyltransferase, encoded by unknown gene.
- Water + Phosphatidylglycerophosphate (15-methyl-hexadecanoyl, iso-C17) -> Phosphatidylglycerol (15-methyl-hexadecanoyl, iso-C17) + hydrogenphosphate in the cytosol. isoheptadecanoyl-Phosphatidylglycerophosphate phosphohydrolase, encoded by unknown gene.
- CDP-1,2-diisoheptadecanoylglycerol (15-methyl-hexadecanoyl, iso-C17) + L-serine -> CMP + proton + Phosphatidylserine (15-methyl-hexadecanoyl, iso-C17) in the cytosol. isoheptadecanoyl-CDPdiacylglycerol-serine O-phosphatidyltransferase, encoded by g.241944.CDS.394.
- proton + Phosphatidylserine (15-methyl-hexadecanoyl, iso-C17) -> carbon dioxide + Phosphatidylethanolamine (15-methyl-hexadecanoyl, iso-C17) in the cytosol. isoheptadecanoyl-phosphatidylserine decarboxylase, encoded by g.241944.CDS.22.
- Glycerol 3-phosphate + Nicotinamide adenine dinucleotide <-> Dihydroxyacetone phosphate + proton + Nicotinamide adenine dinucleotide - reduced in the cytosol. Glycerol-3-Phosphate Dehydrogenase (NAD) (EC 1.1.1.8, 1.1.1.94), encoded by g.241944.CDS.441 or g.241944.CDS.441.
- Glycerol 3-phosphate + Nicotinamide adenine dinucleotide phosphate <-> Dihydroxyacetone phosphate + proton + Nicotinamide adenine dinucleotide phosphate - reduced in the cytosol. glycerol-3-phosphate dehydrogenase (NADP) (EC 1.1.1.94), encoded by g.241944.CDS.441 or g.241944.CDS.441.
- Glycerol 3-phosphate + Ubiquinone-8 -> Dihydroxyacetone phosphate + Ubiquinol-8 in the cytosol. glycerol-3-phosphate dehydrogenase (ubiquinone-8), encoded by g.241944.CDS.1633 and g.241944.CDS.1328.
- Glycerol 3-phosphate + Menaquinone 8 -> Dihydroxyacetone phosphate + Menaquinol 8 in the cytosol. glycerol-3-phosphate dehydrogenase (menaquinone-8), encoded by g.241944.CDS.1633 and g.241944.CDS.1328.
- 2-Demethylmenaquinone 8 + Glycerol 3-phosphate -> 2-Demethylmenaquinol 8 + Dihydroxyacetone phosphate in the cytosol. glycerol-3-phosphate dehydrogenase (demethylmenaquinone-8) (EC 1.1.99.5), encoded by g.241944.CDS.1328 and g.241944.CDS.1633.
- Flavin adenine dinucleotide oxidized + Glycerol 3-phosphate -> Dihydroxyacetone phosphate + Flavin adenine dinucleotide reduced in the cytosol. glycerol 3 phosphate dehydrogenase FAD irreversible, encoded by g.241944.CDS.1633 or g.241944.CDS.1328.
- CDP-1,2-dioctadecanoylglycerol + L-serine -> CMP + proton + phosphatidylserine (dioctadecanoyl, n-C18:0) in the cytosol. Phosphatidylserine syntase (n-C18:0) (EC 2.7.8.8), encoded by g.241944.CDS.394.
- proton + phosphatidylserine (dioctadecanoyl, n-C18:0) -> carbon dioxide + phosphatidylethanolamine (dioctadecanoyl, n-C18:0) in the cytosol. Phosphatidylserine decarboxylase (n-C18:0) (EC 4.1.1.65), encoded by g.241944.CDS.22.
- CTP + O-phosphonatoethanaminium(1-) + proton -> CDP-ethanolamine(1-) + Diphosphate in the cytosol. Phosphoethanolamine Cytidyltransferase (EC 2.7.7.14), encoded by g.241944.CDS.55.

Genes: g.241944.CDS.433, g.241944.CDS.338, g.241944.CDS.1645, g.241944.CDS.250, g.241944.CDS.217, g.241944.CDS.441, g.241944.CDS.1633, g.241944.CDS.1328, g.241944.CDS.928, g.241944.CDS.1697, g.241944.CDS.1092, g.241944.CDS.55, g.241944.CDS.22, g.241944.CDS.394